BF_RA (itsamit/BovineGut): Pyruvate metabolism
Organism: an organism or community that the file does not name
14 reactions and 19 genes.
The model file names no subsystems; reactions are grouped by the subsystem or pathway that their identifiers have in BiGG, VMH, KEGG or MetaCyc, so a group may be only a fragment of its pathway.

1. oxaloacetate carboxy lyase pyruvate forming, EC 1.1.1.38, 1.1.1.40, 4.1.1.112
   Oxaloacetate + H+ → CO2 + Pyruvate  (c0ra)
   Genes: fig|6666666.1104744.peg.666 or fig|6666666.1104744.peg.665 or fig|6666666.1104744.peg.1302

2. ATP pyruvate phosphate phosphotransferase, EC 2.7.9.1
   ATP + Phosphate + Pyruvate ⇌ PPi + AMP + Phosphoenolpyruvate + 2 H+  (c0ra)
   Genes: fig|6666666.1104744.peg.337

3. phosphate:oxaloacetate carboxy-lyase (adding phosphate;phosphoenolpyruvate-forming), EC 4.1.1.31
   Phosphate + Oxaloacetate + H+ ⇌ H2O + CO2 + Phosphoenolpyruvate  (c0ra)

4. Acetyl-CoA:formate C-acetyltransferase, EC 2.3.1.54
   Acetyl-CoA + Formate ⇌ CoA + Pyruvate  (c0ra)
   Genes: fig|6666666.1104744.peg.1284 or fig|6666666.1104744.peg.1286 or fig|6666666.1104744.peg.1288

5. (S)-Malate:NADP+ oxidoreductase(oxaloacetate-decarboxylating), EC 1.1.1.40
   L-Malate + NADP → NADPH + CO2 + Pyruvate  (c0ra)
   Genes: fig|6666666.1104744.peg.486

6. phosphate oxaloacetate carboxy lyase adding phosphatephosphoenolpyruvate forming, EC 4.1.1.31
   Phosphate + Oxaloacetate + H+ ⇌ H2O + CO2 + Phosphoenolpyruvate  (c0bf)
   Genes: fig|6666666.1032887.peg.1392

7. ATP pyruvate phosphate phosphotransferase, EC 2.7.9.1
   ATP + Phosphate + Pyruvate ⇌ PPi + AMP + Phosphoenolpyruvate + 2 H+  (c0bf)
   Genes: fig|6666666.1032887.peg.971

8. oxaloacetate carboxy lyase pyruvate forming, EC 1.1.1.38, 1.1.1.40, 4.1.1.112
   Oxaloacetate + H+ → CO2 + Pyruvate  (c0bf)
   Genes: fig|6666666.1032887.peg.2330 or fig|6666666.1032887.peg.2331

9. ATP:pyruvate,water phosphotransferase, EC 2.7.9.2
   H2O + ATP + Pyruvate → Phosphate + AMP + Phosphoenolpyruvate + 3 H+  (c0bf)
   Genes: fig|6666666.1032887.peg.2158

10. (S)-Lactate:ferricytochrome-c 2-oxidoreductase, EC 1.1.2.3
   2 Cytochrome c3+ + L-Lactate ⇌ 2 Cytochrome c2+ + Pyruvate + 2 H+  (c0bf)
   Genes: fig|6666666.1032887.peg.116

11. Acetyl-CoA:formate C-acetyltransferase, EC 2.3.1.54
   Acetyl-CoA + Formate ⇌ CoA + Pyruvate  (c0bf)
   Genes: fig|6666666.1032887.peg.2820 or fig|6666666.1032887.peg.2819

12. diphosphate acetate phosphotransferase, EC 2.7.2.12
   PPi + Acetate ⇌ Phosphate + Acetylphosphate  (c0bf)
   Genes: fig|6666666.1032887.peg.2997

13. (S)-Malate:NADP+ oxidoreductase(oxaloacetate-decarboxylating), EC 1.1.1.40
   L-Malate + NADP → NADPH + CO2 + Pyruvate  (c0bf)
   Genes: fig|6666666.1032887.peg.2369

14. S lactate acetaldehyde lyase formate forming, EC 4.1.2.36
   L-Lactate ⇌ Formate + Acetaldehyde  (c0bf)
   Genes: fig|6666666.1032887.peg.3763

Genes: fig|6666666.1104744.peg.666, fig|6666666.1104744.peg.665, fig|6666666.1104744.peg.1302, fig|6666666.1104744.peg.337, fig|6666666.1104744.peg.486, fig|6666666.1104744.peg.1284, fig|6666666.1104744.peg.1286, fig|6666666.1104744.peg.1288, fig|6666666.1032887.peg.2158, fig|6666666.1032887.peg.1392, fig|6666666.1032887.peg.2330, fig|6666666.1032887.peg.2331, fig|6666666.1032887.peg.116, fig|6666666.1032887.peg.971, fig|6666666.1032887.peg.2997, fig|6666666.1032887.peg.2369, fig|6666666.1032887.peg.3763, fig|6666666.1032887.peg.2820, fig|6666666.1032887.peg.2819